1262741.0 (lanl/friendlyNets): L-methionine biosynthesis I
Organism: Bacteroides sp. CAG:530
3 reactions.
The model file names no subsystems; reactions are grouped by the subsystem or pathway that their identifiers have in BiGG, VMH, KEGG or MetaCyc, so a group may be only a fragment of its pathway.

reaction | equation | compartment | EC | gene rule | PMID
rxn42332_c0 | (2R)-2-azaniumyl-4-{[(2R)-2-azaniumyl-2-carboxylatoethyl]sulfanyl}butanoate → Homocysteine + Dehydroalanine | cytosol | - | - | -
rxn41492_c0 | Dehydroalanine → 2-iminiopropanoate | cytosol | - | - | -
rxn44493_c0 | H2O + 2-iminiopropanoate → NH3 + Pyruvate | cytosol | - | - | -